One subsystem of ecoli_k12 (kshitijtandon/fisabio-gapseq-workshop), a genome-scale metabolic model of an organism or community that the file does not name: 5 reactions and 6 genes.

1. NADP+ 2'-phosphohydrolase, EC 3.1.3.2
   H2O + NADP → Phosphate + NAD  (cytosol)
   Genes: NP_415500.1 or NP_415522.1 or NP_416280.1 or NP_417224.1 or NP_418479.1

2. Riboflavin-5-phosphate phosphohydrolase (acid optimum), EC 3.1.3.2
   H2O + FMN → Phosphate + Riboflavin  (cytosol)
   Genes: NP_415500.1 or NP_415522.1 or NP_416280.1 or NP_417224.1 or NP_418479.1

3. Glycerone phosphate phosphohydrolase (alkaline optimum), EC 3.1.3.2
   H2O + Glycerone-phosphate → Phosphate + Glycerone  (cytosol)
   Genes: NP_414917.2 or NP_415500.1 or NP_415522.1 or NP_416280.1 or NP_417224.1 or NP_418479.1

4. thiamin monophosphate phosphohydrolase, EC 3.1.3.2
   H2O + Thiamine phosphate → Phosphate + Thiamin  (cytosol)
   Genes: NP_414917.2 or NP_415500.1 or NP_415522.1 or NP_416280.1 or NP_417224.1 or NP_418479.1

5. 4-Nitrophenyl phosphate phosphohydrolase, EC 3.1.3.2
   H2O + 4-Nitrophenyl phosphate → Phosphate + PNP  (cytosol)
   Genes: NP_414917.2 or NP_415500.1 or NP_415522.1 or NP_416280.1 or NP_417224.1 or NP_418479.1

Subsystem: phosphate acquisition